One subsystem of GCA_900200035.1 (dienerlab/2026_strain_course), a genome-scale metabolic model of an organism or community that the file does not name: 5 reactions and 15 genes.

1. 3-oxoadipate:NAD+ oxidoreductase, EC 1.3.1.32
   H+ + NADH + Maleylacetate → NAD + 3-Oxoadipate  (cytosol)
   Genes: FZTC01000010_1_132 or FZTC01000010_1_88 or FZTC01000012_1_65 or FZTC01000014_1_61 or FZTC01000014_1_76 or FZTC01000015_1_42 or FZTC01000015_1_516 or FZTC01000017_1_115 or FZTC01000019_1_121 or FZTC01000019_1_164 or FZTC01000019_1_171 or FZTC01000019_1_464 or FZTC01000019_1_53

2. 3-oxoadipate:NADP+ oxidoreductase, EC 1.3.1.32
   H+ + NADPH + Maleylacetate → NADP + 3-Oxoadipate  (cytosol)
   Genes: FZTC01000010_1_132 or FZTC01000010_1_88 or FZTC01000012_1_65 or FZTC01000014_1_61 or FZTC01000014_1_76 or FZTC01000015_1_42 or FZTC01000015_1_516 or FZTC01000017_1_115 or FZTC01000019_1_121 or FZTC01000019_1_164 or FZTC01000019_1_171 or FZTC01000019_1_464 or FZTC01000019_1_53

3. 1,2,4-trihydroxybenzene:NAD oxidoreductase, EC 1.6.5.7
   2 H+ + NADH + Hydroxybenzoquinone → NAD + Hydroxyquinol  (cytosol)
   Genes: FZTC01000017_1_124

4. rxn11653, EC 1.14.13.-
   H+ + O2 + NADH + 2,4,5-Trichlorophenoxyacetic acid → H2O + Glyoxalate + NAD + 2,4,5-Trichlorophenol  (cytosol)
   Genes: FZTC01000019_1_221

5. maleylacetate reductase, EC 1.3.1.32
   H+ + NADH + 5-Methylmaleylacetate → NAD + 2-Methyl-3-oxoadipate  (cytosol)
   Genes: FZTC01000010_1_132 or FZTC01000010_1_88 or FZTC01000012_1_65 or FZTC01000014_1_61 or FZTC01000014_1_76 or FZTC01000015_1_42 or FZTC01000015_1_516 or FZTC01000017_1_115 or FZTC01000019_1_121 or FZTC01000019_1_164 or FZTC01000019_1_171 or FZTC01000019_1_464 or FZTC01000019_1_53

Genes: FZTC01000010_1_132, FZTC01000010_1_88, FZTC01000012_1_65, FZTC01000014_1_61, FZTC01000014_1_76, FZTC01000015_1_42, FZTC01000015_1_516, FZTC01000017_1_115, FZTC01000019_1_121, FZTC01000019_1_164, FZTC01000019_1_171, FZTC01000019_1_464, FZTC01000019_1_53, FZTC01000017_1_124, FZTC01000019_1_221

Subsystem: 2,4,5-trichlorophenoxyacetate degradation